# Cardiolipin Biosynthesis CL(22:5(7Z,10Z,13Z,16Z,19Z)/18:0/22:5(4Z,7Z,10Z,13Z,16Z)/16:0) (SMP0319542)

Organism: Mus musculus
Category: Metabolite Pathway / Metabolic

## Description
Cardiolipin (CL) is an important component of the inner mitochondrial membrane where it constitutes about 20% of the total lipid composition. It is essential for the optimal function of numerous enzymes that are involved in mitochondrial energy metabolism (Wikipedia). Cardiolipin biosynthesis occurs mainly in the mitochondria, but there also exists an alternative synthesis route for CDP-diacylglycerol that takes place in the endoplasmic reticulum. This second route may supplement this pathway. All membrane-localized enzymes are coloured dark green in the image. First, dihydroxyacetone phosphate (or glycerone phosphate) from glycolysis is used by the cytosolic enzyme glycerol-3-phosphate dehydrogenase [NAD(+)] to synthesize sn-glycerol 3-phosphate. Second, the mitochondrial outer membrane enzyme glycerol-3-phosphate acyltransferase esterifies an acyl-group to the sn-1 position of sn-glycerol 3-phosphate to form 1-acyl-sn-glycerol 3-phosphate (lysophosphatidic acid or LPA). Third, the enzyme 1-acyl-sn-glycerol-3-phosphate acyltransferase converts LPA into phosphatidic acid (PA or 1,2-diacyl-sn-glycerol 3-phosphate) by esterifying an acyl-group to the sn-2 position of the glycerol backbone. PA is then transferred to the inner mitochondrial membrane to continue cardiolipin synthesis. Fourth, magnesium-dependent phosphatidate cytidylyltransferase catalyzes the conversion of PA into CDP-diacylglycerol. Fifth, CDP-diacylglycerol--glycerol-3-phosphate 3-phosphatidyltransferase synthesizes phosphatidylglycerophosphate (PGP). Sixth, phosphatidylglycerophosphatase and protein-tyrosine phosphatase dephosphorylates PGP to form phosphatidylglycerol (PG). Last, cardiolipin synthase catalyzes the synthesis of cardiolipin by transferring a phosphatidyl group from a second CDP-diacylglycerol to PG. It requires a divalent metal cation cofactor.

## Proteins
Glycerol-3-phosphate dehydrogenase [NAD(+)], cytoplasmic (Gpd1, P13707); Glycerol-3-phosphate dehydrogenase [NAD(+)], cytoplasmic (Gpd1, Q5DTS5); 1-Acyl-sn-glycerol-3-phosphate acyltransferase epsilon (Agpat5, Q9D1E8); 1-acyl-sn-glycerol-3-phosphate acyltransferase epsilon (Agpat5, Q8CGN6); Phosphatidate cytidylyltransferase 2 (Cds2, Q99L43); Phosphatidate cytidylyltransferase 2 (Cds2, Q6NSU1); CDP-diacylglycerol--glycerol-3-phosphate 3-phosphatidyltransferase, mitochondrial (Pgs1, Q8BHF7); CDP-diacylglycerol--glycerol-3-phosphate 3-phosphatidyltransferase, mitochondrial (Pgs1, Q8R4R7); Phosphatidylglycerophosphatase and protein-tyrosine phosphatase 1 (Ptpmt1, Q66GT5); Phosphatidylglycerophosphatase and protein-tyrosine phosphatase 1 (Ptpmt1, Q9D622); Glycerol-3-phosphate acyltransferase; Cardiolipin synthase

## Genes in the diagram
Gpam, Crls1

## Metabolites
CDP-DG(22:5(4Z,7Z,10Z,13Z,16Z)/16:0); CDP-DG(22:5(7Z,10Z,13Z,16Z,19Z)/18:0); Clupanodonoyl-CoA; Coenzyme A; Cytidine monophosphate; Cytidine triphosphate; Dihydroxyacetone phosphate; Glycerol 3-phosphate; Hydrogen Ion; LysoPA(22:5(7Z,10Z,13Z,16Z,19Z)/0:0); NAD; NADH; PA(22:5(7Z,10Z,13Z,16Z,19Z)/18:0); PG(16:0/16:0); PGP(22:5(7Z,10Z,13Z,16Z,19Z)/18:0); Phosphate; Pyrophosphate; Stearoyl-CoA; Water

## Reactions among these elements
1. Dihydroxyacetone phosphate + NADH => Glycerol 3-phosphate + NAD; enzyme: Glycerol-3-phosphate dehydrogenase [NAD(+)], cytoplasmic (Gpd1)
2. Clupanodonoyl-CoA + Glycerol 3-phosphate => Coenzyme A + LysoPA(22:5(7Z,10Z,13Z,16Z,19Z)/0:0); enzyme: Glycerol-3-phosphate acyltransferase (Gpam)
3. LysoPA(22:5(7Z,10Z,13Z,16Z,19Z)/0:0) + Stearoyl-CoA => PA(22:5(7Z,10Z,13Z,16Z,19Z)/18:0) + Coenzyme A; enzyme: 1-Acyl-sn-glycerol-3-phosphate acyltransferase epsilon (Agpat5)
4. Cytidine triphosphate + PA(22:5(7Z,10Z,13Z,16Z,19Z)/18:0) => Pyrophosphate + CDP-DG(22:5(7Z,10Z,13Z,16Z,19Z)/18:0); enzyme: Phosphatidate cytidylyltransferase 2 (Cds2)
5. CDP-DG(22:5(7Z,10Z,13Z,16Z,19Z)/18:0) + Glycerol 3-phosphate => PGP(22:5(7Z,10Z,13Z,16Z,19Z)/18:0) + Cytidine monophosphate; enzyme: CDP-diacylglycerol--glycerol-3-phosphate 3-phosphatidyltransferase, mitochondrial (Pgs1)

## References
PMID 3027100, PMID 3755721, PMID 3015943, PMID 1721057, PMID 16682971, PMID 16141072